Glycerophospholipid metabolism in Streptococcus agalactiae GB00588
Subsystem of AGORA2 Streptococcus agalactiae GB00588, a genome-scale metabolic model of Streptococcus agalactiae GB00588, version 2.01. It holds 132 reactions and 43 genes.

- 14-methyl-hexa-decanoyl-ACP + Coenzyme A <=> acyl carrier protein + fa12coa,Anteiso-C17:0 CoA Anteisoheptadecanoyl-CoA in the cytosol. 14-methyl-hexa-decanoyl-ACP[acyl-carrier-protein] transferase (EC 2.3.1.180), encoded by SAG0331_RS119120 or WP_001045399.1. MetaNetX MNXR53361.
- 2-methylbutanoyl-CoA(4-) + acyl carrier protein <=> 2-methylbutanoyl-ACP,2-methylbutyryl-ACP + Coenzyme A in the cytosol. 2-methylbutanoyl-CoA[acyl-carrier-protein] transferase (EC 2.3.1.180), encoded by WP_001045399.1 or SAG0331_RS119120. MetaNetX MNXR53357.
- 12-methyl-tetra-decanoyl-ACP + Coenzyme A <=> acyl carrier protein + fa4coa,Anteiso-C15:0 CoA Anteisopentadecanoyl-CoA in the cytosol. 12-methyl-tetra-decanoyl-ACP[acyl-carrier-protein] transferase (EC 2.3.1.180), encoded by WP_001045399.1 or SAG0331_RS119120. MetaNetX MNXR53360.
- acyl carrier protein + isobutyryl-CoA(4-) <=> 2-methylpropionyl-ACP,isobutyryl-ACP + Coenzyme A in the cytosol. 2-methylpropionyl-CoA[acyl-carrier-protein] transferase (EC 2.3.1.180), encoded by WP_001045399.1 or SAG0331_RS119120. MetaNetX MNXR53359.
- 14-methyl-pentadecanoyl-ACP + Coenzyme A <=> acyl carrier protein + fa6coa,Iso-C16:0 CoA Isohexadecanoyl-CoA in the cytosol. 14-methyl-pentadecanoyl-ACP[acyl-carrier-protein] transferase (EC 2.3.1.180), encoded by SAG0331_RS119120 or WP_001045399.1. MetaNetX MNXR53365.
- 15-methyl-hexa-decanoyl-ACP + Coenzyme A <=> acyl carrier protein + fa11coa, Iso-C17:0 CoA Isoheptadecanoyl-CoA in the cytosol. 15-methyl-hexa-decanoyl-ACP[acyl-carrier-protein] transferase (EC 2.3.1.180), encoded by WP_001045399.1 or SAG0331_RS119120. MetaNetX MNXR53363.
- 13-methyl-tetra-decanoyl-ACP + Coenzyme A <=> acyl carrier protein + fa3coa,Iso-C15:0 CoA Isopentadecanoyl-CoA in the cytosol. 13-methyl-tetra-decanoyl-ACP[acyl-carrier-protein] transferase (EC 2.3.1.180), encoded by SAG0331_RS119120 or WP_001045399.1. MetaNetX MNXR53362.
- 12-methyl-tridecanoyl-ACP + Coenzyme A <=> acyl carrier protein + fa1coa,Iso-C14:0 CoA Isotetradecanoyl-CoA in the cytosol. 12-methyl-tridecanoyl-ACP[acyl-carrier-protein] transferase (EC 2.3.1.180), encoded by SAG0331_RS119120 or WP_001045399.1. MetaNetX MNXR53364.
- acyl carrier protein + Isovaleryl-CoA <=> 3-methylbutanoyl-ACP,isovaleryl-ACP + Coenzyme A in the cytosol. 3-methylbutanoyl-CoA[acyl-carrier-protein] transferase (EC 2.3.1.180), encoded by WP_001045399.1 or SAG0331_RS119120. MetaNetX MNXR53358.
- Coenzyme A + Palmitoyl-ACP (n-C16:0ACP) <=> acyl carrier protein + Palmitoyl-CoA (n-C16:0CoA) in the cytosol. hexadecanoyl-ACP[acyl-carrier-protein] transferase (EC 2.3.1.180), encoded by WP_001045399.1 or SAG0331_RS119120. MetaNetX MNXR78083.
- Coenzyme A + Octadecanoyl-ACP (n-C18:0ACP) <=> acyl carrier protein + Stearoyl-CoA (n-C18:0CoA) in the cytosol. stearyl-ACP[acyl-carrier-protein] transferase (EC 2.3.1.180), encoded by SAG0331_RS119120 or WP_001045399.1. MetaNetX MNXR53368.
- Coenzyme A + Myristoyl-ACP (n-C14:0ACP) <=> acyl carrier protein + Tetradecanoyl-CoA (n-C14:0CoA) in the cytosol. tetradecanoyl-ACP[acyl-carrier-protein] transferase (EC 2.3.1.180), encoded by WP_001045399.1 or SAG0331_RS119120. MetaNetX MNXR53366.
- 1-tetradecanoyl-sn-glycerol 3-phosphate + Tetradecanoyl-CoA (n-C14:0CoA) => Coenzyme A + 1,2-ditetradecanoyl-sn-glycerol 3-phosphate in the cytosol. myristoyl-1-acylglycerol-3-phosphate O-acyltransferase (EC 2.3.1.51), encoded by SAG0331_RS111490. MetaNetX MNXR94333.
- CTP + proton + 1,2-ditetradecanoyl-sn-glycerol 3-phosphate => CDP-1,2-ditetradecanoylglycerol + Diphosphate in the cytosol. CDP-diacylglycerol synthetase (n-C14:0) (EC 2.7.7.41), encoded by QOR44_RS09075 or SAG0331_RS118740. MetaNetX MNXR82152.
- CDP-1,2-ditetradecanoylglycerol + Glycerol 3-phosphate => CMP + proton + Phosphatidylglycerophosphate (ditetradecanoyl, n-C14:0) in the cytosol. Phosphatidylglycerol synthase (n-C14:0) (EC 2.7.8.5), encoded by WP_000976003.1 or SAG0331_RS116335. MetaNetX MNXR69693.
- Water + Phosphatidylglycerophosphate (ditetradecanoyl, n-C14:0) => Phosphatidylglycerol (ditetradecanoyl, n-C14:0) + hydrogenphosphate in the cytosol. phosphatidylglycerol phosphate phosphatase (n-C14:0) (EC 3.1.3.27), encoded by SAG0331_RS114335. MetaNetX MNXR94243.
- 2 Phosphatidylglycerol (ditetradecanoyl, n-C14:0) <=> cardiolipin (tetratetradecanoyl, n-C14:0) + Glycerol in the cytosol. myristoyl-cardiolipin synthase (EC 2.7.8.-), encoded by SAG0331_RS115345. MetaNetX MNXR94338.
- 2 Phosphatidylglycerol (dihexadecanoyl, n-C16:0) <=> cardiolipin (tetrahexadecanoyl, n-C16:0) + Glycerol in the cytosol. palmitoyl-cardiolipin synthase (EC 2.7.8.-), encoded by SAG0331_RS115345. MetaNetX MNXR80553.
- 2 Phosphatidylglycerol (dioctadecanoyl, n-C18:0) <=> cardiolipin (tetraoctadecanoyl, n-C18:0) + Glycerol in the cytosol. stearoyl-cardiolipin synthase (EC 2.7.8.-), encoded by SAG0331_RS115345. MetaNetX MNXR80555.
- 2 Phosphatidylglycerol (12-methyl-tetradecanoyl, anteiso-C15) <=> cardiolipin (12-methyl-tetradecanoyl, anteiso-C15) + Glycerol in the cytosol. anteisopentadecanoyl-cardiolipin synthase (EC 2.7.8.-), encoded by SAG0331_RS115345. MetaNetX MNXR80560.
- 2 Phosphatidylglycerol (14-methyl-hexadecanoyl, anteiso-C17) <=> cardiolipin (14-methyl-hexadecanoyl, anteiso-C17) + Glycerol in the cytosol. anteisoheptadecanoyl-cardiolipin synthase (EC 2.7.8.-), encoded by SAG0331_RS115345. MetaNetX MNXR80557.
- 2 Phosphatidylglycerol (12-methyltridecanoyl, iso-C14) <=> cardiolipin (12-methyl-tridecanoyl, iso-C14) + Glycerol in the cytosol. isotetradecanoyl-cardiolipin synthase (EC 2.7.8.-), encoded by SAG0331_RS115345. MetaNetX MNXR80558.
- 2 Phosphatidylglycerol (13-methyltetradecanoyl, iso-C15) <=> cardiolipin (13-methyl-tetradecanoyl, iso-C15) + Glycerol in the cytosol. isopentadecanoyl-cardiolipin synthase (EC 2.7.8.-), encoded by SAG0331_RS115345. MetaNetX MNXR80559.
- 2 Phosphatidylglycerol (14-methylpentadecanoyl, iso-C16) <=> cardiolipin (14-methyl-pentadecanoyl, iso-C16) + Glycerol in the cytosol. isohexadecanoyl-cardiolipin synthase (EC 2.7.8.-), encoded by SAG0331_RS115345. MetaNetX MNXR80561.
- 2 Phosphatidylglycerol (15-methyl-hexadecanoyl, iso-C17) <=> cardiolipin (15-methyl-hexadecanoyl, iso-C17) + Glycerol in the cytosol. isoheptadecanoyl-cardiolipin synthase (EC 2.7.8.-), encoded by SAG0331_RS115345. MetaNetX MNXR80556.
- Glycerol + Nicotinamide adenine dinucleotide => glycerone + proton + Nicotinamide adenine dinucleotide - reduced in the cytosol. Glycerol dehydrogenase (EC 1.1.1.6), encoded by (QOR44_RS09470 or SAG0331_RS117740 or QOR44_RS01865 or SAG0331_RS116895) or (QOR44_RS09470 or SAG0331_RS117740 or SAG0331_RS116895 or QOR44_RS01865). MetaNetX MNXR69172.
- ATP + Glycerol => ADP + Glycerol 3-phosphate + proton in the cytosol. Glycerol Kinase (EC 2.7.1.30), encoded by SAG0331_RS118030 or glpK. Rhea 21647; KEGG R00847; MetaNetX MNXR100348.
- Dodecanoyl-ACP (n-C12:0ACP) + Glycerol 3-phosphate => 1-acyl-sn-glycerol 3-phosphate(2-) + acyl carrier protein in the cytosol. glycerol-3-phosphate acyltransferase (C12:0) (EC 2.3.1.15), encoded by WP_001877125.1 or (SAG0331_RS114850 and SAG0331_RS115815). MetaNetX MNXR55513.
- 1-acyl-sn-glycerol 3-phosphate(2-) + Dodecanoyl-ACP (n-C12:0ACP) => acyl carrier protein + 1,2-didodecanoyl-sn-glycerol 3-phosphate in the cytosol. 1-tetradecanoyl-sn-glycerol 3-phosphate O-acyltransferase (n-C12:0) (EC 2.3.1.51), encoded by SAG0331_RS111490. MetaNetX MNXR68311.
- CTP + proton + 1,2-didodecanoyl-sn-glycerol 3-phosphate => CDP-1,2-didodecanoylglycerol + Diphosphate in the cytosol. CDP-diacylglycerol synthetase (n-C12:0) (EC 2.7.7.41), encoded by QOR44_RS09075 or SAG0331_RS118740. MetaNetX MNXR68647.
- CDP-1,2-didodecanoylglycerol + Glycerol 3-phosphate => CMP + proton + Phosphatidylglycerophosphate (didodecanoyl, n-C12:0) in the cytosol. Phosphatidylglycerol synthase (n-C12:0) (EC 2.7.8.5), encoded by WP_000976003.1 or SAG0331_RS116335. MetaNetX MNXR69692.
- Water + Phosphatidylglycerophosphate (didodecanoyl, n-C12:0) => Phosphatidylglycerol (didodecanoyl, n-C12:0) + hydrogenphosphate in the cytosol. phosphatidylglycerol phosphate phosphatase (n-C14:0) (EC 3.1.3.27), encoded by SAG0331_RS114335. MetaNetX MNXR69680.
- Glycerol 3-phosphate + Myristoyl-ACP (n-C14:0ACP) => 1-tetradecanoyl-sn-glycerol 3-phosphate + acyl carrier protein in the cytosol. glycerol-3-phosphate acyltransferase (C14:0) (EC 2.3.1.15), encoded by WP_001877125.1 or (SAG0331_RS115815 and SAG0331_RS114850). MetaNetX MNXR69065.
- 1-tetradecanoyl-sn-glycerol 3-phosphate + Myristoyl-ACP (n-C14:0ACP) => acyl carrier protein + 1,2-ditetradecanoyl-sn-glycerol 3-phosphate in the cytosol. 1-tetradecanoyl-sn-glycerol 3-phosphate O-acyltransferase (n-C14:0) (EC 2.3.1.51), encoded by SAG0331_RS111490. MetaNetX MNXR81582.
- Glycerol 3-phosphate + cis-tetradec-7-enoyl-[acyl-carrier protein] (n-C14:1) => 1-tetradec-7-enoyl-sn-glycerol 3-phosphate + acyl carrier protein in the cytosol. glycerol-3-phosphate acyltransferase (C14:1) (EC 2.3.1.15), encoded by WP_001877125.1 or (SAG0331_RS115815 and SAG0331_RS114850). MetaNetX MNXR69066.
- 1-tetradec-7-enoyl-sn-glycerol 3-phosphate + cis-tetradec-7-enoyl-[acyl-carrier protein] (n-C14:1) => acyl carrier protein + 1,2-ditetradec-7-enoyl-sn-glycerol 3-phosphate in the cytosol. 1-tetradec-7-enoyl-sn-glycerol 3-phosphate O-acyltransferase (n-C14:1) (EC 2.3.1.51), encoded by SAG0331_RS111490. MetaNetX MNXR68313.
- CTP + proton + 1,2-ditetradec-7-enoyl-sn-glycerol 3-phosphate => CDP-1,2-ditetradec-7-enoylglycerol + Diphosphate in the cytosol. CDP-diacylglycerol synthetase (n-C14:1) (EC 2.7.7.41), encoded by QOR44_RS09075 or SAG0331_RS118740. MetaNetX MNXR68649.
- CDP-1,2-ditetradec-7-enoylglycerol + Glycerol 3-phosphate => CMP + proton + Phosphatidylglycerophosphate (ditetradec-7-enoyl, n-C14:1) in the cytosol. Phosphatidylglycerol synthase (n-C14:1) (EC 2.7.8.5), encoded by SAG0331_RS116335 or WP_000976003.1. MetaNetX MNXR69694.
- Water + Phosphatidylglycerophosphate (ditetradec-7-enoyl, n-C14:1) => Phosphatidylglycerol (ditetradec-7-enoyl, n-C14:1) + hydrogenphosphate in the cytosol. phosphatidylglycerol phosphate phosphatase (n-C14:1) (EC 3.1.3.27), encoded by SAG0331_RS114335. MetaNetX MNXR94244.
- Glycerol 3-phosphate + Palmitoyl-ACP (n-C16:0ACP) => 1-hexadecanoyl-sn-glycerol 3-phosphate + acyl carrier protein in the cytosol. glycerol-3-phosphate acyltransferase (C16:0) (EC 2.3.1.15), encoded by WP_001877125.1 or (SAG0331_RS115815 and SAG0331_RS114850). MetaNetX MNXR69067.
- 1-hexadecanoyl-sn-glycerol 3-phosphate + Palmitoyl-CoA (n-C16:0CoA) => Coenzyme A + 1,2-dihexadecanoyl-sn-glycerol 3-phosphate in the cytosol. palmitoyl-1-acylglycerol-3-phosphate O-acyltransferase (EC 2.3.1.51), encoded by SAG0331_RS111490. MetaNetX MNXR94332.
- CTP + proton + 1,2-dihexadecanoyl-sn-glycerol 3-phosphate => CDP-1,2-dihexadecanoylglycerol + Diphosphate in the cytosol. CDP-diacylglycerol synthetase (n-C16:0) (EC 2.7.7.41), encoded by QOR44_RS09075 or SAG0331_RS118740. MetaNetX MNXR82153.
- CDP-1,2-dihexadecanoylglycerol + Glycerol 3-phosphate => CMP + proton + Phosphatidylglycerophosphate (dihexadecanoyl, n-C16:0) in the cytosol. Phosphatidylglycerol synthase (n-C16:0) (EC 2.7.8.5), encoded by SAG0331_RS116335 or WP_000976003.1. MetaNetX MNXR69695.
- Water + Phosphatidylglycerophosphate (dihexadecanoyl, n-C16:0) => Phosphatidylglycerol (dihexadecanoyl, n-C16:0) + hydrogenphosphate in the cytosol. phosphatidylglycerol phosphate phosphatase (n-C16:0) (EC 3.1.3.27), encoded by SAG0331_RS114335. MetaNetX MNXR69683.
- 1-hexadecanoyl-sn-glycerol 3-phosphate + Palmitoyl-ACP (n-C16:0ACP) => acyl carrier protein + 1,2-dihexadecanoyl-sn-glycerol 3-phosphate in the cytosol. 1-hexadecanoyl-sn-glycerol 3-phosphate O-acyltransferase (n-C16:0) (EC 2.3.1.51), encoded by SAG0331_RS111490. MetaNetX MNXR81583.
- Glycerol 3-phosphate + cis-hexadec-9-enoyl-[acyl-carrier protein] (n-C16:1) => 1-hexadec-9-enoyl-sn-glycerol 3-phosphate + acyl carrier protein in the cytosol. glycerol-3-phosphate acyltransferase (C16:1) (EC 2.3.1.15), encoded by WP_001877125.1 or (SAG0331_RS114850 and SAG0331_RS115815). MetaNetX MNXR82925.
- 1-hexadec-9-enoyl-sn-glycerol 3-phosphate + cis-hexadec-9-enoyl-[acyl-carrier protein] (n-C16:1) => acyl carrier protein + 1,2-dihexadec-9-enoyl-sn-glycerol 3-phosphate in the cytosol. 1-hexadec-7-enoyl-sn-glycerol 3-phosphate O-acyltransferase (n-C16:1) (EC 2.3.1.51), encoded by SAG0331_RS111490. MetaNetX MNXR81585.
- CTP + proton + 1,2-dihexadec-9-enoyl-sn-glycerol 3-phosphate => CDP-1,2-dihexadec-9-enoylglycerol + Diphosphate in the cytosol. CDP-diacylglycerol synthetase (n-C16:1) (EC 2.7.7.41), encoded by QOR44_RS09075 or SAG0331_RS118740. MetaNetX MNXR68652.
- CDP-1,2-dihexadec-9-enoylglycerol + Glycerol 3-phosphate => CMP + proton + Phosphatidylglycerophosphate (dihexadec-9-enoyl, n-C16:1) in the cytosol. Phosphatidylglycerol synthase (n-C16:1) (EC 2.7.8.5), encoded by WP_000976003.1 or SAG0331_RS116335. MetaNetX MNXR69697.
- Water + Phosphatidylglycerophosphate (dihexadec-9-enoyl, n-C16:1) => Phosphatidylglycerol (dihexadec-9-enoyl, n-C16:1) + hydrogenphosphate in the cytosol. phosphatidylglycerol phosphate phosphatase (n-C16:1) (EC 3.1.3.27), encoded by SAG0331_RS114335. MetaNetX MNXR69685.
- Glycerol 3-phosphate + Octadecanoyl-ACP (n-C18:0ACP) => 1-octadecanoyl-sn-glycerol 3-phosphate + acyl carrier protein in the cytosol. glycerol-3-phosphate acyltransferase (C18:0) (EC 2.3.1.15), encoded by WP_001877125.1 or (SAG0331_RS115815 and SAG0331_RS114850). MetaNetX MNXR82926.
- 1-octadecanoyl-sn-glycerol 3-phosphate + Stearoyl-CoA (n-C18:0CoA) => Coenzyme A + 1,2-dioctadecanoyl-sn-glycerol 3-phosphate in the cytosol. stearoyl-1-acylglycerol-3-phosphate O-acyltransferase (EC 2.3.1.51), encoded by SAG0331_RS111490. MetaNetX MNXR94334.
- CTP + proton + 1,2-dioctadecanoyl-sn-glycerol 3-phosphate => CDP-1,2-dioctadecanoylglycerol + Diphosphate in the cytosol. CDP-diacylglycerol synthetase (n-C18:0) (EC 2.7.7.41), encoded by QOR44_RS09075 or SAG0331_RS118740. MetaNetX MNXR82154.
- CDP-1,2-dioctadecanoylglycerol + Glycerol 3-phosphate => CMP + proton + Phosphatidylglycerophosphate (dioctadecanoyl, n-C18:0) in the cytosol. Phosphatidylglycerol synthase (n-C18:0) (EC 2.7.8.5), encoded by SAG0331_RS116335 or WP_000976003.1. MetaNetX MNXR69698.
- Water + Phosphatidylglycerophosphate (dioctadecanoyl, n-C18:0) => Phosphatidylglycerol (dioctadecanoyl, n-C18:0) + hydrogenphosphate in the cytosol. phosphatidylglycerol phosphate phosphatase (n-C18:0) (EC 3.1.3.27), encoded by SAG0331_RS114335. MetaNetX MNXR69686.
- CDP-1,2-dioctadecanoylglycerol + L-serine => CMP + proton + phosphatidylserine (dioctadecanoyl, n-C18:0) in the cytosol. Phosphatidylserine syntase (n-C18:0) (EC 2.7.8.8), no gene assigned. MetaNetX MNXR69817.
- proton + phosphatidylserine (dioctadecanoyl, n-C18:0) => Carbon dioxide + phosphatidylethanolamine (dioctadecanoyl, n-C18:0) in the cytosol. Phosphatidylserine decarboxylase (n-C18:0) (EC 4.1.1.65), no gene assigned. MetaNetX MNXR69806.
- Water + 1,2-dioctadecanoyl-sn-glycerol 3-phosphate => 1,2-Diacyl-sn-glycerol (dioctadecanoyl, n-C18:0) + hydrogenphosphate in the cytosol. Phosphatidate phosphatase (n-C18:0) (EC 3.1.3.4), no gene assigned. MetaNetX MNXR94236.
- 1,2-Diacyl-sn-glycerol (dioctadecanoyl, n-C18:0) + ATP => ADP + proton + 1,2-dioctadecanoyl-sn-glycerol 3-phosphate in the cytosol. diacylglycerol kinase (n-C18:0) (EC 2.7.1.107), encoded by WP_000744293.1 or WP_000833757.1 or WP_000177413.1 or SAG0331_RS113605. MetaNetX MNXR94183.
- 1-octadecanoyl-sn-glycerol 3-phosphate + Octadecanoyl-ACP (n-C18:0ACP) => acyl carrier protein + 1,2-dioctadecanoyl-sn-glycerol 3-phosphate in the cytosol. 1-octadecanoyl-sn-glycerol 3-phosphate O-acyltransferase (n-C18:0) (EC 2.3.1.51), encoded by SAG0331_RS111490. MetaNetX MNXR81586.
- Glycerol 3-phosphate + cis-octadec-11-enoyl-[acyl-carrier protein] (n-C18:1) => 1-octadec-11-enoyl-sn-glycerol 3-phosphate + acyl carrier protein in the cytosol. glycerol-3-phosphate acyltransferase (C18:1) (EC 2.3.1.15), encoded by WP_001877125.1 or (SAG0331_RS115815 and SAG0331_RS114850). MetaNetX MNXR82928.
- 1-octadec-11-enoyl-sn-glycerol 3-phosphate + cis-octadec-11-enoyl-[acyl-carrier protein] (n-C18:1) => acyl carrier protein + 1,2-dioctadec-11-enoyl-sn-glycerol 3-phosphate in the cytosol. 1-octadec-7-enoyl-sn-glycerol 3-phosphate O-acyltransferase (n-C18:1) (EC 2.3.1.51), encoded by SAG0331_RS111490. MetaNetX MNXR81588.
- CTP + proton + 1,2-dioctadec-11-enoyl-sn-glycerol 3-phosphate => CDP-1,2-dioctadec-11-enoylglycerol + Diphosphate in the cytosol. CDP-diacylglycerol synthetase (n-C18:1) (EC 2.7.7.41), encoded by SAG0331_RS118740 or QOR44_RS09075. MetaNetX MNXR68654.
- CDP-1,2-dioctadec-11-enoylglycerol + Glycerol 3-phosphate => CMP + proton + Phosphatidylglycerophosphate (dioctadec-11-enoyl, n-C18:1) in the cytosol. Phosphatidylglycerol synthase (n-C18:1) (EC 2.7.8.5), encoded by WP_000976003.1 or SAG0331_RS116335. MetaNetX MNXR69699.
- Water + Phosphatidylglycerophosphate (dioctadec-11-enoyl, n-C18:1) => Phosphatidylglycerol (dioctadec-11-enoyl, n-C18:1) + hydrogenphosphate in the cytosol. phosphatidylglycerol phosphate phosphatase (n-C18:1) (EC 3.1.3.27), encoded by SAG0331_RS114335. MetaNetX MNXR69687.
- fa4coa,Anteiso-C15:0 CoA Anteisopentadecanoyl-CoA + Glycerol 3-phosphate + proton => 1-anteisopentadecanoyl-sn-glycerol 3-phosphate (12-methyl-tetradecanoyl, anteiso-C15) + Coenzyme A in the cytosol. anteisopentadecanoyl-glycerol-3-phosphate O-acyltransferase (EC 2.3.1.15), encoded by WP_001877125.1 or (SAG0331_RS115815 and SAG0331_RS114850). MetaNetX MNXR28666.
- 1-anteisopentadecanoyl-sn-glycerol 3-phosphate (12-methyl-tetradecanoyl, anteiso-C15) + fa4coa,Anteiso-C15:0 CoA Anteisopentadecanoyl-CoA => Coenzyme A + proton + 1,2-dianteisopentadecanoyl-sn-glycerol 3-phosphate (12-methyl-tetradecanoyl, anteiso-C15) in the cytosol. anteisopentadecanoyl-1-acylglycerol-3-phosphate O-acyltransferase (EC 2.3.1.51), encoded by SAG0331_RS111490. MetaNetX MNXR28675.
- CTP + proton + 1,2-dianteisopentadecanoyl-sn-glycerol 3-phosphate (12-methyl-tetradecanoyl, anteiso-C15) => CDP-1,2-dianteisopentadecanoylglycerol (12-methyl-tetradecanoyl, anteiso-C15) + Diphosphate in the cytosol. anteisopentadecanoyl-phosphatidate cytidylyltransferase (EC 2.7.7.41), encoded by QOR44_RS09075 or SAG0331_RS118740. MetaNetX MNXR80505.
- CDP-1,2-dianteisopentadecanoylglycerol (12-methyl-tetradecanoyl, anteiso-C15) + Glycerol 3-phosphate => CMP + proton + Phosphatidylglycerophosphate (12-methyl-tetradecanoyl, anteiso-C15) in the cytosol. anteisopentadecanoyl-CDPdiacylglycerolsn-glycerol-3-phosphate 3-phosphatidyltransferase (EC 2.7.8.5), encoded by SAG0331_RS116335 or WP_000976003.1. MetaNetX MNXR28720.
- Water + Phosphatidylglycerophosphate (12-methyl-tetradecanoyl, anteiso-C15) => Phosphatidylglycerol (12-methyl-tetradecanoyl, anteiso-C15) + hydrogenphosphate in the cytosol. anteisopentadecanoyl-Phosphatidylglycerophosphate phosphohydrolase (EC 3.1.3.27), encoded by SAG0331_RS114335. MetaNetX MNXR28726.
- fa12coa,Anteiso-C17:0 CoA Anteisoheptadecanoyl-CoA + Glycerol 3-phosphate => 1-anteisoheptadecanoyl-sn-glycerol 3-phosphate (14-methyl-hexadecanoyl, anteiso-C17) + Coenzyme A in the cytosol. anteisoheptadecanoyl-glycerol-3-phosphate O-acyltransferase (EC 2.3.1.15), encoded by WP_001877125.1 or (SAG0331_RS115815 and SAG0331_RS114850). MetaNetX MNXR28663.
- 1-anteisoheptadecanoyl-sn-glycerol 3-phosphate (14-methyl-hexadecanoyl, anteiso-C17) + fa12coa,Anteiso-C17:0 CoA Anteisoheptadecanoyl-CoA => Coenzyme A + 1,2-dianteisoheptadecanoyl-sn-glycerol 3-phosphate (14-methyl-hexadecanoyl, anteiso-C17) in the cytosol. anteisoheptadecanoyl-1-acylglycerol-3-phosphate O-acyltransferase (EC 2.3.1.51), encoded by SAG0331_RS111490. MetaNetX MNXR28671.
- CTP + proton + 1,2-dianteisoheptadecanoyl-sn-glycerol 3-phosphate (14-methyl-hexadecanoyl, anteiso-C17) => CDP-1,2-dianteisoheptadecanoylglycerol (14-methyl-hexadecanoyl, anteiso-C17) + Diphosphate in the cytosol. anteisoheptadecanoyl-phosphatidate cytidylyltransferase (EC 2.7.7.41), encoded by SAG0331_RS118740 or QOR44_RS09075. MetaNetX MNXR80502.
- CDP-1,2-dianteisoheptadecanoylglycerol (14-methyl-hexadecanoyl, anteiso-C17) + Glycerol 3-phosphate => CMP + proton + Phosphatidylglycerophosphate (14-methyl-hexadecanoyl, anteiso-C17) in the cytosol. anteisoheptadecanoyl-CDPdiacylglycerolsn-glycerol-3-phosphate 3-phosphatidyltransferase (EC 2.7.8.5), encoded by SAG0331_RS116335 or WP_000976003.1. MetaNetX MNXR28717.
- Water + Phosphatidylglycerophosphate (14-methyl-hexadecanoyl, anteiso-C17) => Phosphatidylglycerol (14-methyl-hexadecanoyl, anteiso-C17) + hydrogenphosphate in the cytosol. anteisoheptadecanoyl-Phosphatidylglycerophosphate phosphohydrolase (EC 3.1.3.27), encoded by SAG0331_RS114335. MetaNetX MNXR28723.
- CDP-1,2-dianteisoheptadecanoylglycerol (14-methyl-hexadecanoyl, anteiso-C17) + L-serine => CMP + proton + Phosphatidylserine (14-methyl-hexadecanoyl, anteiso-C17) in the cytosol. anteisoheptadecanoyl-CDPdiacylglycerol-serine O-phosphatidyltransferase (EC 2.7.8.8), no gene assigned. MetaNetX MNXR28684.
- proton + Phosphatidylserine (14-methyl-hexadecanoyl, anteiso-C17) => Carbon dioxide + Phosphatidylethanolamine (14-methyl-hexadecanoyl, anteiso-C17) in the cytosol. anteisoheptadecanoyl-phosphatidylserine decarboxylase (EC 4.1.1.65), no gene assigned. MetaNetX MNXR28690.
- Water + 1,2-dianteisoheptadecanoyl-sn-glycerol 3-phosphate (14-methyl-hexadecanoyl, anteiso-C17) => 1,2-Dianteisoheptadecanoyl-sn-glycerol + hydrogenphosphate in the cytosol. anteisoheptadecanoyl-phosphatidic acid phosphatase (EC 3.1.3.4), no gene assigned. MetaNetX MNXR28696.
- 1,2-Dianteisoheptadecanoyl-sn-glycerol + UDPglucose <=> proton + Monoglucosyl-1,2 dianteisoheptadecanoylglycerol + UDP in the cytosol. anteisoheptadecanoyl-UDP-glucosyltransferase (monoglucosyl), no gene assigned. MetaNetX MNXR80529.
- Monoglucosyl-1,2 dianteisoheptadecanoylglycerol + UDPglucose <=> Diglucosyl-1,2 dianteisoheptadecanoylglycerol + proton + UDP in the cytosol. anteisoheptadecanoyl-UDP-glucosyltransferase (diglucosyl), no gene assigned. MetaNetX MNXR80520.
- 1,2-Dianteisoheptadecanoyl-sn-glycerol + ATP => ADP + proton + 1,2-dianteisoheptadecanoyl-sn-glycerol 3-phosphate (14-methyl-hexadecanoyl, anteiso-C17) in the cytosol. anteisoheptadecanoyl-Diacylglycerol kinase (EC 2.7.1.107), encoded by WP_000744293.1 or WP_000177413.1 or WP_000833757.1 or SAG0331_RS113605. MetaNetX MNXR28711.
- Glycerol 3-phosphate + proton + fa1coa,Iso-C14:0 CoA Isotetradecanoyl-CoA => 1-isotetradecanoyl-sn-glycerol 3-phosphate (12-methyl-tridecanoyl, iso-C14) + Coenzyme A in the cytosol. isotetradecanoyl-glycerol-3-phosphate O-acyltransferase (EC 2.3.1.15), encoded by WP_001877125.1 or (SAG0331_RS114850 and SAG0331_RS115815). MetaNetX MNXR28664.
- 1-isotetradecanoyl-sn-glycerol 3-phosphate (12-methyl-tridecanoyl, iso-C14) + fa1coa,Iso-C14:0 CoA Isotetradecanoyl-CoA => Coenzyme A + proton + 1,2-diisotetradecanoyl-sn-glycerol 3-phosphate (12-methyl-tridecanoyl, iso-C14) in the cytosol. isotetradecanoyl-1-acylglycerol-3-phosphate O-acyltransferase (EC 2.3.1.51), encoded by SAG0331_RS111490. MetaNetX MNXR28673.
- CTP + proton + 1,2-diisotetradecanoyl-sn-glycerol 3-phosphate (12-methyl-tridecanoyl, iso-C14) => CDP-1,2-diisotetradecanoylglycerol (12-methyl-tridecanoyl, iso-C14) + Diphosphate in the cytosol. isotetradecanoyl-phosphatidate cytidylyltransferase (EC 2.7.7.41), encoded by QOR44_RS09075 or SAG0331_RS118740. MetaNetX MNXR80503.
- CDP-1,2-diisotetradecanoylglycerol (12-methyl-tridecanoyl, iso-C14) + Glycerol 3-phosphate => CMP + proton + Phosphatidylglycerophosphate (12-methyltridecanoyl, iso-C14) in the cytosol. isotetradecanoyl-CDPdiacylglycerolsn-glycerol-3-phosphate 3-phosphatidyltransferase (EC 2.7.8.5), encoded by SAG0331_RS116335 or WP_000976003.1. MetaNetX MNXR28718.
- Water + Phosphatidylglycerophosphate (12-methyltridecanoyl, iso-C14) => Phosphatidylglycerol (12-methyltridecanoyl, iso-C14) + hydrogenphosphate in the cytosol. isotetradecanoyl-Phosphatidylglycerophosphate phosphohydrolase (EC 3.1.3.27), encoded by SAG0331_RS114335. MetaNetX MNXR28724.
- Glycerol 3-phosphate + proton + fa3coa,Iso-C15:0 CoA Isopentadecanoyl-CoA => 1-isopentadecanoyl-sn-glycerol 3-phosphate (13-methyl-tetradecanoyl, iso-C15) + Coenzyme A in the cytosol. isopentadecanoyl-glycerol-3-phosphate O-acyltransferase (EC 2.3.1.15), encoded by WP_001877125.1 or (SAG0331_RS115815 and SAG0331_RS114850). MetaNetX MNXR28665.
- 1-isopentadecanoyl-sn-glycerol 3-phosphate (13-methyl-tetradecanoyl, iso-C15) + fa3coa,Iso-C15:0 CoA Isopentadecanoyl-CoA => Coenzyme A + proton + 1,2-diisopentadecanoyl-sn-glycerol 3-phosphate (13-methyl-tetradecanoyl, iso-C15) in the cytosol. isopentadecanoyl-1-acylglycerol-3-phosphate O-acyltransferase (EC 2.3.1.51), encoded by SAG0331_RS111490. MetaNetX MNXR28674.
- CTP + proton + 1,2-diisopentadecanoyl-sn-glycerol 3-phosphate (13-methyl-tetradecanoyl, iso-C15) => CDP-1,2-diisopentadecanoylglycerol (13-methyl-tetradecanoyl, iso-C15) + Diphosphate in the cytosol. isopentadecanoyl-phosphatidate cytidylyltransferase (EC 2.7.7.41), encoded by QOR44_RS09075 or SAG0331_RS118740. MetaNetX MNXR80504.
- CDP-1,2-diisopentadecanoylglycerol (13-methyl-tetradecanoyl, iso-C15) + Glycerol 3-phosphate => CMP + proton + Phosphatidylglycerophosphate (13-methyltetradecanoyl, iso-C15) in the cytosol. isopentadecanoyl-CDPdiacylglycerolsn-glycerol-3-phosphate 3-phosphatidyltransferase (EC 2.7.8.5), encoded by SAG0331_RS116335 or WP_000976003.1. MetaNetX MNXR28719.
- Water + Phosphatidylglycerophosphate (13-methyltetradecanoyl, iso-C15) => Phosphatidylglycerol (13-methyltetradecanoyl, iso-C15) + hydrogenphosphate in the cytosol. isopentadecanoyl-Phosphatidylglycerophosphate phosphohydrolase (EC 3.1.3.27), encoded by SAG0331_RS114335. MetaNetX MNXR28725.
- Glycerol 3-phosphate + proton + fa6coa,Iso-C16:0 CoA Isohexadecanoyl-CoA => 1-isohexadecanoyl-sn-glycerol 3-phosphate (14-methyl-pentadecanoyl, iso-C16) + Coenzyme A in the cytosol. isohexadecanoyl-glycerol-3-phosphate O-acyltransferase (EC 2.3.1.15), encoded by WP_001877125.1 or (SAG0331_RS115815 and SAG0331_RS114850). MetaNetX MNXR28667.
- 1-isohexadecanoyl-sn-glycerol 3-phosphate (14-methyl-pentadecanoyl, iso-C16) + fa6coa,Iso-C16:0 CoA Isohexadecanoyl-CoA => Coenzyme A + proton + 1,2-diisohexadecanoyl-sn-glycerol 3-phosphate (14-methyl-pentadecanoyl, iso-C16) in the cytosol. isohexadecanoyl-1-acylglycerol-3-phosphate O-acyltransferase (EC 2.3.1.51), encoded by SAG0331_RS111490. MetaNetX MNXR28676.
- CTP + proton + 1,2-diisohexadecanoyl-sn-glycerol 3-phosphate (14-methyl-pentadecanoyl, iso-C16) => CDP-1,2-diisohexadecanoylglycerol (14-methyl-pentadecanoyl, iso-C16) + Diphosphate in the cytosol. isohexadecanoyl-phosphatidate cytidylyltransferase (EC 2.7.7.41), encoded by SAG0331_RS118740 or QOR44_RS09075. MetaNetX MNXR80506.
- CDP-1,2-diisohexadecanoylglycerol (14-methyl-pentadecanoyl, iso-C16) + Glycerol 3-phosphate => CMP + proton + Phosphatidylglycerophosphate (14-methylpentadecanoyl, iso-C16) in the cytosol. isohexadecanoyl-CDPdiacylglycerolsn-glycerol-3-phosphate 3-phosphatidyltransferase (EC 2.7.8.5), encoded by WP_000976003.1 or SAG0331_RS116335. MetaNetX MNXR28721.
- Water + Phosphatidylglycerophosphate (14-methylpentadecanoyl, iso-C16) => Phosphatidylglycerol (14-methylpentadecanoyl, iso-C16) + hydrogenphosphate in the cytosol. isohexadecanoyl-Phosphatidylglycerophosphate phosphohydrolase (EC 3.1.3.27), encoded by SAG0331_RS114335. MetaNetX MNXR28727.
- Glycerol 3-phosphate + fa11coa, Iso-C17:0 CoA Isoheptadecanoyl-CoA => 1-isoheptadecanoyl-sn-glycerol 3-phosphate (15-methyl-hexadecanoyl, iso-C17) + Coenzyme A in the cytosol. isoheptadecanoyl-glycerol-3-phosphate O-acyltransferase (EC 2.3.1.15), encoded by WP_001877125.1 or (SAG0331_RS115815 and SAG0331_RS114850). MetaNetX MNXR28662.
- 1-isoheptadecanoyl-sn-glycerol 3-phosphate (15-methyl-hexadecanoyl, iso-C17) + fa11coa, Iso-C17:0 CoA Isoheptadecanoyl-CoA => Coenzyme A + 1,2-diisoheptadecanoyl-sn-glycerol 3-phosphate (15-methyl-hexadecanoyl, iso-C17) in the cytosol. isoheptadecanoyl-1-acylglycerol-3-phosphate O-acyltransferase (EC 2.3.1.51), encoded by SAG0331_RS111490. MetaNetX MNXR28672.
- CTP + proton + 1,2-diisoheptadecanoyl-sn-glycerol 3-phosphate (15-methyl-hexadecanoyl, iso-C17) => CDP-1,2-diisoheptadecanoylglycerol (15-methyl-hexadecanoyl, iso-C17) + Diphosphate in the cytosol. isoheptadecanoyl-phosphatidate cytidylyltransferase (EC 2.7.7.41), encoded by SAG0331_RS118740 or QOR44_RS09075. MetaNetX MNXR80501.
- CDP-1,2-diisoheptadecanoylglycerol (15-methyl-hexadecanoyl, iso-C17) + Glycerol 3-phosphate => CMP + proton + Phosphatidylglycerophosphate (15-methyl-hexadecanoyl, iso-C17) in the cytosol. isoheptadecanoyl-CDPdiacylglycerolsn-glycerol-3-phosphate 3-phosphatidyltransferase (EC 2.7.8.5), encoded by SAG0331_RS116335 or WP_000976003.1. MetaNetX MNXR28716.
- Water + Phosphatidylglycerophosphate (15-methyl-hexadecanoyl, iso-C17) => Phosphatidylglycerol (15-methyl-hexadecanoyl, iso-C17) + hydrogenphosphate in the cytosol. isoheptadecanoyl-Phosphatidylglycerophosphate phosphohydrolase (EC 3.1.3.27), encoded by SAG0331_RS114335. MetaNetX MNXR28722.
- CDP-1,2-diisoheptadecanoylglycerol (15-methyl-hexadecanoyl, iso-C17) + L-serine => CMP + proton + Phosphatidylserine (15-methyl-hexadecanoyl, iso-C17) in the cytosol. isoheptadecanoyl-CDPdiacylglycerol-serine O-phosphatidyltransferase (EC 2.7.8.8), no gene assigned. MetaNetX MNXR28683.
- proton + Phosphatidylserine (15-methyl-hexadecanoyl, iso-C17) => Carbon dioxide + Phosphatidylethanolamine (15-methyl-hexadecanoyl, iso-C17) in the cytosol. isoheptadecanoyl-phosphatidylserine decarboxylase (EC 4.1.1.65), no gene assigned. MetaNetX MNXR28689.
- Water + 1,2-diisoheptadecanoyl-sn-glycerol 3-phosphate (15-methyl-hexadecanoyl, iso-C17) => 1,2-Diisoheptadecanoyl-sn-glycerol + hydrogenphosphate in the cytosol. isoheptadecanoyl-phosphatidic acid phosphatase (EC 3.1.3.4), no gene assigned. MetaNetX MNXR28695.
- 1,2-Diisoheptadecanoyl-sn-glycerol + ATP => ADP + proton + 1,2-diisoheptadecanoyl-sn-glycerol 3-phosphate (15-methyl-hexadecanoyl, iso-C17) in the cytosol. isoheptadecanoyl-Diacylglycerol kinase (EC 2.7.1.107), encoded by WP_000177413.1 or WP_000833757.1 or WP_000744293.1 or SAG0331_RS113605. MetaNetX MNXR28710.
- CTP + Glycerol 3-phosphate + proton => CDPglycerol + Diphosphate in the cytosol. glycerol-3-phosphate cytidylyltransferase (EC 2.7.7.39), no gene assigned. MetaNetX MNXR99874.
- Glycerol 3-phosphate + Nicotinamide adenine dinucleotide <=> Dihydroxyacetone phosphate + proton + Nicotinamide adenine dinucleotide - reduced in the cytosol. Glycerol-3-Phosphate Dehydrogenase (NAD) (EC 1.1.1.94), encoded by SAG0331_RS119420 or SAG0331_RS119420. MetaNetX MNXR2438.
- Dihydroxyacetone phosphate + Water => glycerone + hydrogenphosphate in the cytosol. Alkaline Phosphatase (EC 3.1.3.1), encoded by WP_000721257.1. MetaNetX MNXR662.
- Glycerol 3-phosphate + Nicotinamide adenine dinucleotide phosphate => Dihydroxyacetone phosphate + proton + Nicotinamide adenine dinucleotide phosphate - reduced in the cytosol. glycerol-3-phosphate dehydrogenase (NADP) (EC 1.1.1.94), encoded by SAG0331_RS119420 or SAG0331_RS119420. Rhea 11099; KEGG R00844; MetaNetX MNXR99877.
- Glycerol 3-phosphate + O2 => Dihydroxyacetone phosphate + Hydrogen peroxide in the cytosol. glycerol 3 phosphate oxidase (EC 1.1.3.21), encoded by glpO or SAG0331_RS118025. MetaNetX MNXR14674.
- Acetyl-CoA + Water + 2,3,4,5-Tetrahydrodipicolinate <=> N Acetyl L 2 amino 6 oxopimelate + Coenzyme A in the cytosol. apolipoprotein N acyl transferase (EC 2.3.1.-), encoded by 1154922.3.956.peg. MetaNetX MNXR7835.
- CTP + D-Fructose 6-phosphate <=> CDP + D-Fructose 1,6-bisphosphate + proton in the cytosol. CTP:D-fructose-6-phosphate 1-phosphotransferase, encoded by SAG0331_RS118920.
- 1,2-Diacyl-sn-glycerol (didodecanoyl, n-C12:0) + ATP => ADP + proton + 1,2-didodecanoyl-sn-glycerol 3-phosphate in the cytosol. diacylglycerol kinase (n-C12:0) (EC 2.7.1.107), encoded by SAG0331_RS113605 or WP_000177413.1 or WP_000833757.1 or WP_000744293.1. MetaNetX MNXR94179.
- 1,2-Diacyl-sn-glycerol (ditetradecanoyl, n-C14:0) + ATP => ADP + proton + 1,2-ditetradecanoyl-sn-glycerol 3-phosphate in the cytosol. diacylglycerol kinase (n-C14:0) (EC 2.7.1.107), encoded by SAG0331_RS113605 or WP_000744293.1 or WP_000833757.1 or WP_000177413.1. MetaNetX MNXR94180.
- 1,2-Diacyl-sn-glycerol (ditetradec-7-enoyl, n-C14:1) + ATP => ADP + proton + 1,2-ditetradec-7-enoyl-sn-glycerol 3-phosphate in the cytosol. diacylglycerol kinase (n-C14:1) (EC 2.7.1.107), encoded by SAG0331_RS113605 or WP_000833757.1 or WP_000177413.1 or WP_000744293.1. MetaNetX MNXR94181.
- 1,2-Diacyl-sn-glycerol (dihexadecanoyl, n-C16:0) + ATP => ADP + proton + 1,2-dihexadecanoyl-sn-glycerol 3-phosphate in the cytosol. diacylglycerol kinase (n-C16:0) (EC 2.7.1.107), encoded by SAG0331_RS113605 or WP_000833757.1 or WP_000177413.1 or WP_000744293.1. MetaNetX MNXR82117.
- 1,2-Diacyl-sn-glycerol (dihexadec-9-enoyl, n-C16:1) + ATP => ADP + proton + 1,2-dihexadec-9-enoyl-sn-glycerol 3-phosphate in the cytosol. diacylglycerol kinase (n-C16:1) (EC 2.7.1.107), encoded by SAG0331_RS113605 or WP_000744293.1 or WP_000833757.1 or WP_000177413.1. MetaNetX MNXR94182.
- 1,2-Diacyl-sn-glycerol (dioctadec-11-enoyl, n-C18:1) + ATP => ADP + proton + 1,2-dioctadec-11-enoyl-sn-glycerol 3-phosphate in the cytosol. diacylglycerol kinase (n-C18:1) (EC 2.7.1.107), encoded by SAG0331_RS113605 or WP_000744293.1 or WP_000833757.1 or WP_000177413.1. MetaNetX MNXR94184.
- (2-Aminoethyl)phosphonate + CTP + proton => CMP-2-aminoethylphosphonate + Diphosphate in the cytosol. Ethanolamine-Phosphate Cytidylyltransferase (EC 2.7.7.14), encoded by SAG0331_RS114090.
- sn-Glycero-3-phosphocholine + Water => Choline + Glycerol 3-phosphate + proton in the cytosol. Glycerophosphodiester Phosphodiesterase (Glycerophosphocholine) (EC 3.1.4.2, 3.1.4.46), encoded by SAG0331_RS120195 or WP_000942628.1. Rhea 16064; KEGG R01030; MetaNetX MNXR100410.
- Choline + Nicotinamide adenine dinucleotide phosphate <=> betaine aldehyde + proton + Nicotinamide adenine dinucleotide phosphate - reduced in the cytosol. Choline dehydrogenase (NADP), encoded by SAG0331_RS120260 or SAG0331_RS115975 or QOR44_RS07990 or SAG0331_RS115970.
- ATP + Choline => ADP + choline phosphate(1-) + proton in the cytosol. Choline Kinase (EC 2.7.1.32), encoded by WP_000659719.1 or SAG0331_RS112780. Rhea 12840; KEGG R01021; MetaNetX MNXR96702.
- sn-Glycero-3-phosphoethanolamine + Water => Ethanolamine + Glycerol 3-phosphate + proton in the cytosol. Glycerophosphodiester phosphodiesterase (Glycerophosphoethanolamine) (EC 3.1.4.46), encoded by SAG0331_RS120195 or WP_000942628.1. MetaNetX MNXR2803.
- Glycerophosphoglycerol + Water => Glycerol 3-phosphate + Glycerol + proton in the cytosol. Glycerophosphodiester phosphodiesterase (Glycerophosphoglycerol) (EC 3.1.4.46), encoded by WP_000942628.1 or SAG0331_RS120195. MetaNetX MNXR69183.
- 1,2-Dianteisopentadecanoyl-sn-glycerol + ATP => ADP + proton + 1,2-dianteisopentadecanoyl-sn-glycerol 3-phosphate (12-methyl-tetradecanoyl, anteiso-C15) in the cytosol. anteisopentadecanoyl-Diacylglycerol kinase (EC 2.7.1.107), encoded by SAG0331_RS113605 or WP_000744293.1 or WP_000177413.1 or WP_000833757.1. MetaNetX MNXR28714.
- 1,2-Diisohexadecanoyl-sn-glycerol + ATP => ADP + proton + 1,2-diisohexadecanoyl-sn-glycerol 3-phosphate (14-methyl-pentadecanoyl, iso-C16) in the cytosol. isohexadecanoyl-Diacylglycerol kinase (EC 2.7.1.107), encoded by SAG0331_RS113605 or WP_000744293.1 or WP_000177413.1 or WP_000833757.1. MetaNetX MNXR28715.
- 1,2-Diisopentadecanoyl-sn-glycerol + ATP => ADP + proton + 1,2-diisopentadecanoyl-sn-glycerol 3-phosphate (13-methyl-tetradecanoyl, iso-C15) in the cytosol. isopentadecanoyl-Diacylglycerol kinase (EC 2.7.1.107), encoded by WP_000744293.1 or WP_000833757.1 or WP_000177413.1 or SAG0331_RS113605. MetaNetX MNXR28713.
- 1,2-Diisotetradecanoyl-sn-glycerol + ATP => ADP + proton + 1,2-diisotetradecanoyl-sn-glycerol 3-phosphate (12-methyl-tridecanoyl, iso-C14) in the cytosol. isotetradecanoyl-Diacylglycerol kinase (EC 2.7.1.107), encoded by SAG0331_RS113605 or WP_000833757.1 or WP_000177413.1 or WP_000744293.1. MetaNetX MNXR28712.
- 2-Acyl-Sn-Glycero-3-Phosphocholine <=> lysophosphatidylcholine in the cytosol. Lysolecithin 2,3-acylmutase, encoded by glmM or SAG0331_RS110970.
- N-methylethanolaminium phosphate(1-) + CTP + proton <=> CDP-N-methylethanolamine + Diphosphate in the cytosol. CTP:N-methylethanolamine-phosphate cytidylyltransferase, encoded by SAG0331_RS113245 or WP_001865311.1.
- CTP + O-phosphonatoethanaminium(1-) + proton => CDP-ethanolamine(1-) + Diphosphate in the cytosol. Phosphoethanolamine Cytidyltransferase (EC 2.7.7.14), encoded by SAG0331_RS114090. Rhea 24595; KEGG R02038; MetaNetX MNXR102498.
- 1-alkyl 2-acylglycerol + CDP-ethanolamine(1-) + proton => 1-alkyl 2-acylglycerol 3-phosphoethanolamine + CMP + Water in the cytosol. Alkyl Acylglycerol Phosphoethanolamine Transferase, encoded by mraY or SAG0331_RS117955.